AGORA2 Streptococcus agalactiae CCUG 37736: Inositol phosphate metabolism
Organism: Streptococcus agalactiae CCUG 37736
6 reactions and 5 genes.

1. ATP:1D-Myo-Inositol-1, 3, 4, 6-Tetrakisphosphate 5-Phosphotransferase (HMR_6568), EC 2.7.1.140
   ATP + myo-inositol 1,3,4,6-tetrakisphosphate(8-) -> ADP + H+ + myo-inositol 1,3,4,5,6-pentakisphosphate(10-)  (cytosol)
   Genes: WP_001879117.1 or SAG0059_RS116545
   Rhea 12720; KEGG R03478

2. myo-Inositol-hexakisphosphate 6-phosphohydrolase (MINOHPPH)
   H2O + myo-inositol hexakisphosphate(12-) <-> myo-inositol 1,3,4,5,6-pentakisphosphate(10-) + phosphate  (cytosol)
   Genes: SAG0059_RS116475

3. Myo-Inositol 1-Phosphatase (MI1PP), EC 3.1.3.25
   H2O + 1D-myo-inositol 1-phosphate(2-) -> myo-inositol + phosphate  (cytosol)
   Genes: SAG0059_RS117330
   Rhea 27673; KEGG R01185; MetaNetX MNXR101570

4. Myo-Inositol 3-Phosphatase (MI3PP), EC 3.1.3.25
   H2O + 1D-myo-inositol 3-phosphate(2-) -> myo-inositol + phosphate  (cytosol)
   Genes: SAG0059_RS117330
   Rhea 30742; KEGG R01187; MetaNetX MNXR101574

5. Myo-Inositol 4-Phosphatase (MI4PP), EC 3.1.3.25
   H2O + 1D-myo-inositol 4-phosphate(2-) -> myo-inositol + phosphate  (cytosol)
   Genes: SAG0059_RS117330
   Rhea 30738; KEGG R01186; MetaNetX MNXR101579

6. ATP:1-phosphatidyl-1D-myo-inositol-4-phosphate 5-phosphotransferase (PMIPPT)
   ATP + 1-phosphatidyl-1D-myo-inositol 4-phosphate(3-) <-> ADP + H+ + phosphatidylinositol 4,5-bisphosphate  (cytosol)
   Genes: QOR44_RS03075